Pathway: Biosynthesis of secondary metabolites - Hibiscus syriacus (Rose-of-Sharon) (part 5 of 6)
KEGG pathway hsyr01110
Organism: Hibiscus syriacus (Rose-of-Sharon) (Eukaryotes > Plants > Eudicots > Mallow family)
Derived from the reference map by orthology, which does not show that the pathway is active here.

Further reactions:
* Phosphatidate <=> CDP-diacylglycerol. CTP + Phosphatidate <=> Diphosphate + CDP-diacylglycerol (R01799, EC 2.7.7.41). Catalysed by phosphatidate cytidylyltransferase: 120119701, 120129540, 120170592, 120173994, 120189139, 120190674, 120194742, 120195765, 120198547, 120208221.
* Phosphatidylcholine <=> Phosphatidate. Phosphatidylcholine + H2O <=> Phosphatidate + Choline (R01310, EC 3.1.4.4). Catalysed by phospholipase D1/2: 120117372, 120118705, 120122047, 120125442, 120130589, 120132987, 120138139, 120140048, 120141143, 120141590, 120145804, 120146759, 120157584, 120159148, 120169945, 120175849, 120181559, 120187473, 120189578, 120195251, 120196105, 120207218, 120213065, 120214315, 120217446, 120219068; phospholipase D3/4: 120130309, 120132825, 120207771.
* Phosphatidate <=> 1-Acyl-sn-glycerol 3-phosphate. Phosphatidate + CoA <=> 1-Acyl-sn-glycerol 3-phosphate + Acyl-CoA (R02241, EC 2.3.1.51). Catalysed by 1-acyl-sn-glycerol-3-phosphate acyltransferase: 120132231; lysocardiolipin and lysophospholipid acyltransferase: 120120615, 120134454, 120149649, 120155550, 120183367; lysophospholipid acyltransferase: 120119589, 120146739, 120146907, 120152904, 120191236, 120195802, 120205386; lysophosphatidic acid acyltransferase / lysophosphatidylinositol acyltransferase: 120130170, 120146605, 120155379, 120155598, 120159827, 120189235, 120202038, 120216550; TAG lipase / steryl ester hydrolase / phospholipase A2 / LPA acyltransferase: 120113841, 120153911, 120185477.
* Phosphatidylcholine <=> 1,2-Diacyl-sn-glycerol. Phosphatidylcholine + H2O <=> 1,2-Diacyl-sn-glycerol + Choline phosphate (R01312, EC 3.1.4.3). Catalysed by phospholipase C: 120113889, 120144053, 120150430, 120153795, 120181472, 120184364, 120185134, 120200231, 120208246.
* 1,2-Diacyl-sn-glycerol <=> Phosphatidate. ATP + 1,2-Diacyl-sn-glycerol <=> ADP + Phosphatidate (R02240, EC 2.7.1.107). Catalysed by diacylglycerol kinase (ATP): 120116532, 120117569, 120134631, 120149675, 120149831, 120149832, 120161235, 120161999, 120162788, 120163650, 120174071, 120177574, 120179462, 120184896, 120202127.
* Links 1,2-Diacyl-sn-glycerol and Triacylglycerol. Phospholipid + 1,2-Diacyl-sn-glycerol <=> Lysophospholipid + Triacylglycerol (R05333, EC 2.3.1.158). Catalysed by phospholipid:diacylglycerol acyltransferase: 120115067, 120116364, 120129627, 120134614, 120149808, 120151224, 120152562, 120159321, 120217305.
* Links Triacylglycerol and 1,2-Diacyl-sn-glycerol. Triacylglycerol + CoA <=> 1,2-Diacyl-sn-glycerol + Acyl-CoA (R02251, EC 2.3.1.20). Catalysed by diacylglycerol O-acyltransferase 1: 120167878; diacylglycerol O-acyltransferase 2, plant: 120136203, 120136205, 120140879, 120140880, 120181272, 120181417, 120181719, 120181720, 120209453, 120209454, 120209455; diacylglycerol O-acyltransferase 3, plant: 120133015, 120135248, 120136398, 120141304; diacylglycerol/phytol O-acyltransferase: 120163633, 120181603, 120185108.
* Phosphatidylcholine <=> (9Z,12Z,15Z)-Octadecatrienoic acid. Phosphatidylcholine + H2O <=> 1-Acyl-sn-glycero-3-phosphocholine + (9Z,12Z,15Z)-Octadecatrienoic acid (R07859, EC 3.1.1.4). Catalysed by secretory phospholipase A2: 120175615, 120182194, 120219081; TAG lipase / steryl ester hydrolase / phospholipase A2 / LPA acyltransferase: 120113841, 120153911, 120185477.
* Phosphatidylcholine <=> (9Z,12Z,15Z)-Octadecatrienoic acid. Phosphatidylcholine + H2O <=> 2-Acyl-sn-glycero-3-phosphocholine + (9Z,12Z,15Z)-Octadecatrienoic acid (R07860, EC 3.1.1.32). Catalysed by phospholipase A1: 120136855, 120179900, 120188841, 120201483, 120201486, 120209210, 120217161, 120217263; phospholipase A1: 120137540, 120146904, 120149861, 120217242.
* Phosphatidylethanolamine <=> 1,2-Diacyl-sn-glycerol. Phosphatidylethanolamine + H2O <=> 1,2-Diacyl-sn-glycerol + Ethanolamine phosphate (R02052, EC 3.1.4.3). Catalysed by phospholipase C: 120113889, 120144053, 120150430, 120153795, 120181472, 120184364, 120185134, 120200231, 120208246.
* Phosphatidyl-N-methylethanolamine <=> Phosphatidyl-N-dimethylethanolamine. S-Adenosyl-L-methionine + Phosphatidyl-N-methylethanolamine <=> S-Adenosyl-L-homocysteine + Phosphatidyl-N-dimethylethanolamine (R03424, EC 2.1.1.71). Catalysed by phosphatidyl-N-methylethanolamine N-methyltransferase: 120203836.
* Phosphatidyl-N-dimethylethanolamine <=> Phosphatidylcholine. S-Adenosyl-L-methionine + Phosphatidyl-N-dimethylethanolamine <=> S-Adenosyl-L-homocysteine + Phosphatidylcholine (R01320, EC 2.1.1.71). Catalysed by phosphatidyl-N-methylethanolamine N-methyltransferase: 120203836.
* Phosphatidylethanolamine <=> 1,2-Diacyl-sn-glycerol. CDP-ethanolamine + 1,2-Diacyl-sn-glycerol <=> CMP + Phosphatidylethanolamine (R02057, EC 2.7.8.1). Catalysed by ethanolaminephosphotransferase: 120118246, 120150486, 120183275, 120184310, 120197147, 120197508.
* Phosphatidylserine <=> Phosphatidylethanolamine. Phosphatidylethanolamine + L-Serine <=> Phosphatidylserine + Ethanolamine (R07376, EC 2.7.8.29). Catalysed by phosphatidylserine synthase 2: 120121952, 120142060, 120143821, 120184248, 120197936, 120216107.
* ADP <=> ATP. ATP + NDP <=> ADP + Nucleoside triphosphate (R00331, EC 2.7.4.6). Catalysed by nucleoside-diphosphate kinase: 120128525, 120135017, 120161167, 120178560, 120191915, 120199563, 120202575, 120206545, 120213963.
* L-Ornithine <=> L-Glutamate 5-semialdehyde. L-Ornithine + 2-Oxoglutarate <=> L-Glutamate 5-semialdehyde + L-Glutamate (R00667, EC 2.6.1.13). Catalysed by ornithine--oxo-acid transaminase: 120119398.
* L-Glutamate 5-semialdehyde <=> L-Glutamyl 5-phosphate. L-Glutamate 5-semialdehyde + Orthophosphate + NADP+ <=> L-Glutamyl 5-phosphate + NADPH + H+ (R03313, EC 1.2.1.41). Catalysed by delta-1-pyrroline-5-carboxylate synthetase: 120137376, 120142428, 120151122, 120170121, 120188149, 120208767, 120209492, 120213324.
* N-Acetyl-L-glutamate 5-semialdehyde <=> N-Acetyl-L-glutamate 5-phosphate. N-Acetyl-L-glutamate 5-semialdehyde + Orthophosphate + NADP+ <=> N-Acetyl-L-glutamate 5-phosphate + NADPH + H+ (R03443, EC 1.2.1.38). Catalysed by N-acetyl-gamma-glutamyl-phosphate reductase: 120134159, 120145169.
* L-Ornithine <=> Putrescine. L-Ornithine <=> Putrescine + CO2 (R00670, EC 4.1.1.17). Catalysed by ornithine decarboxylase: 120211026, 120213305.
* N-Methylputrescine <=> 1-Methylpyrrolinium. N-Methylputrescine + Oxygen + H+ <=> 1-Methylpyrrolinium + Hydrogen peroxide + Ammonia (R04027, EC 1.4.3.21). Catalysed by primary-amine oxidase: 120117371, 120121958, 120124868, 120149385, 120151193, 120162954, 120179598, 120187776, 120198804, 120210608, 120213628, 120213825, 120216081, 120218248.
* S-Adenosylmethioninamine + Putrescine <=> Spermidine. S-Adenosylmethioninamine + Putrescine <=> 5'-Methylthioadenosine + Spermidine (R01920, EC 2.5.1.16). Catalysed by spermidine synthase: 120116883, 120117166, 120140014, 120148962, 120171705, 120178123, 120184207, 120206493, 120215255, 120216126.
* sn-Glycerol 3-phosphate <=> Glycerone phosphate. sn-Glycerol 3-phosphate + NAD+ <=> Glycerone phosphate + NADH + H+ (R00842, EC 1.1.1.8). Catalysed by glycerol-3-phosphate dehydrogenase (NAD+): 120123620, 120144307, 120146994, 120147516, 120204185, 120212274, 120217564, 120217927.
* sn-Glycerol 3-phosphate <=> Glycerone phosphate. sn-Glycerol 3-phosphate + FAD <=> Glycerone phosphate + FADH2 (R00848, EC 1.1.5.3). Catalysed by glycerol-3-phosphate dehydrogenase: 120175018, 120217948.
* sn-Glycerol 3-phosphate <=> 1-Acyl-sn-glycerol 3-phosphate. sn-Glycerol 3-phosphate + Acyl-CoA <=> 1-Acyl-sn-glycerol 3-phosphate + CoA (R00851, EC 2.3.1.15). Catalysed by glycerol-3-phosphate O-acyltransferase 3/4: 120150711, 120183208; glycerol-3-phosphate acyltransferase: 120116034, 120116234, 120116847, 120118588, 120121047, 120122941, 120144457, 120147605, 120153382, 120161286, 120172715, 120198565, 120200655, 120208453, 120212191.
* sn-Glycerol 3-phosphate <=> 2-Acyl-sn-glycerol 3-phosphate. sn-Glycerol 3-phosphate + Acyl-CoA <=> 2-Acyl-sn-glycerol 3-phosphate + CoA (R06872, EC 2.3.1.198). Catalysed by glycerol-3-phosphate acyltransferase: 120116034, 120116234, 120116847, 120118588, 120121047, 120122941, 120144457, 120147605, 120153382, 120161286, 120172715, 120198565, 120200655, 120208453, 120212191.
* D-Ribulose 5-phosphate <=> D-Xylulose 5-phosphate (R01529, EC 5.1.3.1). Catalysed by ribulose-phosphate 3-epimerase: 120118268, 120122993, 120147636, 120160223, 120187249, 120199115.
* 4-Hydroxy-3-polyprenylbenzoate <=> 3,4-Dihydroxy-5-polyprenylbenzoate. 4-Hydroxy-3-polyprenylbenzoate + 2 Reduced [2Fe-2S] ferredoxin + Oxygen + 2 H+ <=> 3,4-Dihydroxy-5-polyprenylbenzoate + 2 Oxidized [2Fe-2S] ferredoxin + H2O (R08770, EC 1.14.15.45). Catalysed by 4-hydroxy-3-polyprenylbenzoate 5-hydroxylase / 2-methoxy-6-polyprenylphenol 4-hydroxylase: 120194420, 120197866, 120213757.
* 3,4-Dihydroxy-5-polyprenylbenzoate <=> 3-Methoxy-4-hydroxy-5-polyprenylbenzoate. 3,4-Dihydroxy-5-polyprenylbenzoate + S-Adenosyl-L-methionine <=> 3-Methoxy-4-hydroxy-5-polyprenylbenzoate + S-Adenosyl-L-homocysteine (R08771, EC 2.1.1.114). Catalysed by polyprenyldihydroxybenzoate methyltransferase / 3-demethylubiquinol 3-O-methyltransferase: 120166762.
* 3-Methoxy-4-hydroxy-5-polyprenylbenzoate <=> 2-Polyprenyl-6-methoxyphenol. 3-Methoxy-4-hydroxy-5-polyprenylbenzoate <=> 2-Polyprenyl-6-methoxyphenol + CO2 (R08772, EC 4.1.1.130). Catalysed by 4-hydroxy-3-methoxy-5-polyprenylbenzoate decarboxylase: 120158858, 120163015.
* 2-Polyprenyl-6-methoxyphenol <=> 2-Polyprenyl-6-methoxy-1,4-benzoquinone. 2-Polyprenyl-6-methoxyphenol + Oxygen <=> 2-Polyprenyl-6-methoxy-1,4-benzoquinone + H2O (R08773, EC 1.14.13.-). Catalysed by 4-hydroxy-3-polyprenylbenzoate 5-hydroxylase / 2-methoxy-6-polyprenylphenol 4-hydroxylase: 120194420, 120197866, 120213757.
* 2-Polyprenyl-6-methoxy-1,4-benzoquinone <=> 2-Polyprenyl-3-methyl-6-methoxy-1,4-benzoquinone. 2-Polyprenyl-6-methoxy-1,4-benzoquinone + S-Adenosyl-L-methionine <=> 2-Polyprenyl-3-methyl-6-methoxy-1,4-benzoquinone + S-Adenosyl-L-homocysteine (R08774). Catalysed by 2-methoxy-6-polyprenyl-1,4-benzoquinol methylase: 120129732, 120170267, 120189259.
* 2-Polyprenyl-3-methyl-5-hydroxy-6-methoxy-1,4-benzoquinone <=> Ubiquinone. 2-Polyprenyl-3-methyl-5-hydroxy-6-methoxy-1,4-benzoquinone + S-Adenosyl-L-methionine <=> Ubiquinone + S-Adenosyl-L-homocysteine (R08781, EC 2.1.1.64). Catalysed by polyprenyldihydroxybenzoate methyltransferase / 3-demethylubiquinol 3-O-methyltransferase: 120166762.
* Indolylmethylthiohydroximate <=> Indolylmethyl-desulfoglucosinolate. Indolylmethylthiohydroximate + UDP-glucose <=> Indolylmethyl-desulfoglucosinolate + UDP (R08164, EC 2.4.1.195). Catalysed by N-hydroxythioamide S-beta-glucosyltransferase: 120126425, 120143824, 120149473, 120201729.
* D-Fructose 6-phosphate <=> D-Fructose 1,6-bisphosphate. ATP + D-Fructose 6-phosphate <=> ADP + D-Fructose 1,6-bisphosphate (R00756, EC 2.7.1.11). Catalysed by 6-phosphofructokinase 1: 120119120, 120129214, 120141850, 120148724, 120149331, 120156744, 120164771, 120175643, 120180102, 120192342, 120192384, 120216724.
* D-Fructose 1,6-bisphosphate <=> Glycerone phosphate + D-Glyceraldehyde 3-phosphate (R01068, EC 4.1.2.13). Catalysed by fructose-bisphosphate aldolase, class I: 120115865, 120121418, 120121564, 120123288, 120129010, 120130440, 120142051, 120143012, 120143231, 120152293, 120153149, 120154962, 120171250, 120177863, 120180928, 120186127, 120198140, 120200851, 120211727, 120214517.
* D-Glyceraldehyde 3-phosphate <=> Glycerone phosphate (R01015, EC 5.3.1.1). Catalysed by triosephosphate isomerase (TIM): 120115432, 120142233, 120145089, 120150762, 120156351, 120160042, 120165782, 120170465, 120179416, 120180194, 120211379, 120213307.
* D-Glyceraldehyde 3-phosphate <=> 3-Phospho-D-glyceroyl phosphate. D-Glyceraldehyde 3-phosphate + Orthophosphate + NAD+ <=> 3-Phospho-D-glyceroyl phosphate + NADH + H+ (R01061, EC 1.2.1.12). Catalysed by glyceraldehyde 3-phosphate dehydrogenase (phosphorylating): 120118636, 120122953, 120126621, 120134497, 120140684, 120144288, 120147688, 120160269, 120163810, 120177186, 120185149, 120187782, 120193595, 120195694, 120200081, 120202974, 120211558, 120215142, 120216114.
* D-Glyceraldehyde 3-phosphate + D-Fructose 6-phosphate <=> D-Erythrose 4-phosphate + D-Xylulose 5-phosphate. D-Fructose 6-phosphate + D-Glyceraldehyde 3-phosphate <=> D-Erythrose 4-phosphate + D-Xylulose 5-phosphate (R01067, EC 2.2.1.1). Catalysed by transketolase: 120174023, 120188709, 120208225.
* D-Glyceraldehyde 3-phosphate + Sedoheptulose 7-phosphate <=> D-Xylulose 5-phosphate + D-Ribose 5-phosphate. Sedoheptulose 7-phosphate + D-Glyceraldehyde 3-phosphate <=> D-Ribose 5-phosphate + D-Xylulose 5-phosphate (R01641, EC 2.2.1.1). Catalysed by transketolase: 120174023, 120188709, 120208225.
* D-Ribose 5-phosphate <=> 5-Phospho-alpha-D-ribose 1-diphosphate. ATP + D-Ribose 5-phosphate <=> AMP + 5-Phospho-alpha-D-ribose 1-diphosphate (R01049, EC 2.7.6.1). Catalysed by ribose-phosphate pyrophosphokinase: 120138463, 120160054, 120187429, 120193541, 120202182, 120210008.
* D-Ribose 5-phosphate <=> D-Ribulose 5-phosphate (R01056, EC 5.3.1.6). Catalysed by ribose 5-phosphate isomerase A: 120134079, 120144515, 120144970, 120149183, 120170256, 120174215, 120187594, 120195831, 120203718, 120207891, 120213280, 120216074, 120217409, 120218195.
* D-Glyceraldehyde 3-phosphate + Sedoheptulose 7-phosphate <=> D-Erythrose 4-phosphate + D-Fructose 6-phosphate. Sedoheptulose 7-phosphate + D-Glyceraldehyde 3-phosphate <=> D-Erythrose 4-phosphate + D-Fructose 6-phosphate (R08575, EC 2.2.1.2). Catalysed by transaldolase: 120129278, 120142924, 120175265, 120184741, 120188476, 120191824, 120202629, 120206535.
* D-Fructose 6-phosphate <=> D-Fructose 1,6-bisphosphate. D-Fructose 1,6-bisphosphate + H2O <=> D-Fructose 6-phosphate + Orthophosphate (R00762, EC 3.1.3.11). Catalysed by fructose-1,6-bisphosphatase I: 120114281, 120137344, 120151131, 120154375, 120155798, 120173126, 120173876, 120197444, 120208770, 120210981, 120218535.
* D-Fructose 6-phosphate <=> D-Fructose 1,6-bisphosphate. Diphosphate + D-Fructose 6-phosphate <=> Orthophosphate + D-Fructose 1,6-bisphosphate (R00764, EC 2.7.1.90). Catalysed by diphosphate-dependent phosphofructokinase: 120119443, 120147103, 120166139, 120205469, 120206104, 120209294, 120211086.
* 2-Oxoadipate <=> Glutaryl-CoA. 2-Oxoadipate + CoA + NAD+ <=> Glutaryl-CoA + CO2 + NADH + H+ (R01933, EC 1.2.1.-). Catalysed by dihydrolipoyl dehydrogenase: 120114971, 120152579, 120158583, 120178536, 120188461, 120198870, 120213885; 2-oxoglutarate dehydrogenase E2 component (dihydrolipoamide succinyltransferase): 120129584, 120160461, 120170370, 120189411, 120197782, 120202431.
* L-2-Aminoadipate <=> L-2-Aminoadipate 6-semialdehyde. L-2-Aminoadipate 6-semialdehyde + NAD+ + H2O <=> L-2-Aminoadipate + NADH + H+ (R03102, EC 1.2.1.31). Catalysed by aldehyde dehydrogenase family 7 member A1: 120217774.
* L-2-Aminoadipate <=> L-2-Aminoadipate 6-semialdehyde. L-2-Aminoadipate 6-semialdehyde + NADP+ + H2O <=> L-2-Aminoadipate + NADPH + H+ (R03103, EC 1.2.1.31). Catalysed by aldehyde dehydrogenase family 7 member A1: 120217774.
* Indole <=> L-Tryptophan. L-Serine + Indole <=> L-Tryptophan + H2O (R00674, EC 4.2.1.20). Catalysed by tryptophan synthase alpha chain: 120121010, 120153627; tryptophan synthase beta chain: 120122093, 120162089, 120189468, 120200577; tryptophan synthase beta chain: 120140391.
* S-Adenosyl-L-methionine <=> S-Adenosylmethioninamine. S-Adenosyl-L-methionine + H+ <=> S-Adenosylmethioninamine + CO2 (R00178, EC 4.1.1.50). Catalysed by S-adenosylmethionine decarboxylase: 120133930, 120134918, 120136690, 120165498, 120169533, 120178512, 120178926, 120188874, 120189561, 120201192, 120208195, 120213896.
* Gibberellin A9 <=> Gibberellin A51. Gibberellin A9 + 2-Oxoglutarate + Oxygen <=> Gibberellin A51 + Succinate + CO2 (R06337, EC 1.14.11.13). Catalysed by gibberellin 2beta-dioxygenase: 120114127, 120118125, 120119402, 120121771, 120123255, 120123765, 120127786, 120127800, 120129094, 120131785, 120131992, 120134529, 120146770, 120147804, 120160369, 120162562, 120166892, 120168000, 120170020, 120170601, 120170809, 120172942, 120176069, 120178411, 120179445, 120179521, 120180226, 120183451, 120186304, 120188916, 120191926, 120201811, 120206089, 120210285, 120212123.
* Gibberellin A51 <=> Gibberellin A51-catabolite (R06343, EC 1.14.11.13). Catalysed by gibberellin 2beta-dioxygenase: 120114127, 120118125, 120119402, 120121771, 120123255, 120123765, 120127786, 120127800, 120129094, 120131785, 120131992, 120134529, 120146770, 120147804, 120160369, 120162562, 120166892, 120168000, 120170020, 120170601, 120170809, 120172942, 120176069, 120178411, 120179445, 120179521, 120180226, 120183451, 120186304, 120188916, 120191926, 120201811, 120206089, 120210285, 120212123.
* L-Arginine <=> Urea + L-Ornithine. L-Arginine + H2O <=> L-Ornithine + Urea (R00551, EC 3.5.3.1). Catalysed by arginase: 120130082, 120217108.
* L-Arginine <=> Agmatine. L-Arginine <=> Agmatine + CO2 (R00566, EC 4.1.1.19). Catalysed by arginine decarboxylase: 120134554, 120145258, 120186131, 120197397, 120202288.
* Agmatine <=> N-Carbamoylputrescine. Agmatine + H2O <=> N-Carbamoylputrescine + Ammonia (R01416, EC 3.5.3.12). Catalysed by agmatine deiminase: 120148086, 120208021.
* Isocitrate <=> 2-Oxoglutarate. Isocitrate + NAD+ <=> 2-Oxoglutarate + CO2 + NADH + H+ (R00709, EC 1.1.1.41). Catalysed by isocitrate dehydrogenase (NAD+): 120115859, 120130629, 120130655, 120132337, 120150713, 120174611, 120180917, 120182049, 120214207.
* Isocitrate <=> Oxalosuccinate. Isocitrate + NADP+ <=> Oxalosuccinate + NADPH + H+ (R01899, EC 1.1.1.42). Catalysed by isocitrate dehydrogenase: 120123306, 120125206, 120141442, 120161818, 120169981, 120177121, 120197124.
* Oxalosuccinate <=> 2-Oxoglutarate. Oxalosuccinate <=> 2-Oxoglutarate + CO2 (R00268, EC 1.1.1.42). Catalysed by isocitrate dehydrogenase: 120123306, 120125206, 120141442, 120161818, 120169981, 120177121, 120197124.
* (S)-Malate <=> Fumarate. (S)-Malate <=> Fumarate + H2O (R01082, EC 4.2.1.2). Catalysed by fumarate hydratase, class II: 120120238, 120165500, 120172412, 120188644, 120189075.
* D-Glucose 1-phosphate <=> ADP-glucose. ADP-glucose + H2O <=> AMP + D-Glucose 1-phosphate (R00951, EC 3.6.1.21). Catalysed by ADP-sugar diphosphatase: 120135219.
* D-Glucose 1-phosphate <=> alpha-D-Glucose 6-phosphate (R00959, EC 5.4.2.2). Catalysed by phosphoglucomutase: 120125937, 120150480, 120179525, 120181947, 120210823, 120211954.
* alpha-D-Glucose 6-phosphate <=> beta-D-Glucose 6-phosphate (R02739, EC 5.1.3.15, 5.3.1.9). Catalysed by glucose-6-phosphate 1-epimerase: 120114486, 120125733, 120132849, 120136296, 120136623, 120137481, 120141030, 120158503, 120169976, 120172571, 120173217, 120179624, 120179827, 120189215, 120196789, 120201554, 120205601, 120205935, 120207159, 120208100; glucose-6-phosphate isomerase: 120138947, 120154291, 120160851, 120176319, 120191049, 120193921, 120195320, 120198243.
* beta-D-Glucose 6-phosphate <=> D-Glucono-1,5-lactone 6-phosphate. beta-D-Glucose 6-phosphate + NADP+ <=> D-Glucono-1,5-lactone 6-phosphate + NADPH + H+ (R02736, EC 1.1.1.363, 1.1.1.49). Catalysed by glucose-6-phosphate 1-dehydrogenase: 120136513, 120144343, 120166148, 120167157, 120187339, 120203153.
* D-Glucono-1,5-lactone 6-phosphate <=> 6-Phospho-D-gluconate. D-Glucono-1,5-lactone 6-phosphate + H2O <=> 6-Phospho-D-gluconate (R02035, EC 3.1.1.31). Catalysed by 6-phosphogluconolactonase: 120118148, 120120791, 120125023, 120130767, 120145622, 120158861, 120163027, 120170928, 120178823, 120186840, 120197232, 120199762, 120204679, 120211240.
* 6-Phospho-D-gluconate <=> D-Ribulose 5-phosphate. 6-Phospho-D-gluconate + NADP+ <=> D-Ribulose 5-phosphate + CO2 + NADPH + H+ (R01528, EC 1.1.1.44). Catalysed by 6-phosphogluconate dehydrogenase: 120113947, 120114471, 120120824, 120120955, 120136883, 120155356.
* 6-Phospho-D-gluconate <=> D-Ribulose 5-phosphate. 6-Phospho-D-gluconate + NAD+ <=> D-Ribulose 5-phosphate + CO2 + NADH + H+ (R10221, EC 1.1.1.343). Catalysed by 6-phosphogluconate dehydrogenase: 120113947, 120114471, 120120824, 120120955, 120136883, 120155356.
* beta-D-Glucose 6-phosphate <=> D-Glucono-1,5-lactone 6-phosphate. beta-D-Glucose 6-phosphate + NAD+ <=> D-Glucono-1,5-lactone 6-phosphate + NADH + H+ (R10907, EC 1.1.1.363). Catalysed by glucose-6-phosphate 1-dehydrogenase: 120136513, 120144343, 120166148, 120167157, 120187339, 120203153.
* alpha-D-Glucose 6-phosphate <=> beta-D-Fructose 6-phosphate (R02740, EC 5.3.1.9). Catalysed by glucose-6-phosphate isomerase: 120138947, 120154291, 120160851, 120176319, 120191049, 120193921, 120195320, 120198243.
* alpha-D-Glucose 6-phosphate <=> D-Fructose 6-phosphate (R13199, EC 5.3.1.9). Catalysed by glucose-6-phosphate isomerase: 120138947, 120154291, 120160851, 120176319, 120191049, 120193921, 120195320, 120198243.
* D-Glucose 1-phosphate <=> D-Glucose 6-phosphate (R08639, EC 5.4.2.2). Catalysed by phosphoglucomutase: 120125937, 120150480, 120179525, 120181947, 120210823, 120211954.
* D-Glucose 6-phosphate <=> D-Glucose. ATP + D-Glucose <=> ADP + D-Glucose 6-phosphate (R00299, EC 2.7.1.1). Catalysed by hexokinase: 120117495, 120133330, 120137552, 120140767, 120162549, 120164737, 120166331, 120168977, 120169916, 120212320.
* D-Gluconic acid <=> 6-Phospho-D-gluconate. ATP + D-Gluconic acid <=> ADP + 6-Phospho-D-gluconate (R01737, EC 2.7.1.12). Catalysed by gluconokinase: 120177118.
* D-Glucose 6-phosphate <=> D-Fructose 6-phosphate (R00771, EC 5.3.1.9). Catalysed by glucose-6-phosphate isomerase: 120138947, 120154291, 120160851, 120176319, 120191049, 120193921, 120195320, 120198243.
* D-Glucose 6-phosphate <=> 1D-myo-Inositol 3-phosphate (R07324, EC 5.5.1.4). Catalysed by myo-inositol-1-phosphate synthase: 120122412, 120138169, 120216437.
* 1D-myo-Inositol 3-phosphate <=> myo-Inositol. 1D-myo-Inositol 3-phosphate + H2O <=> myo-Inositol + Orthophosphate (R01187, EC 3.1.3.25). Catalysed by myo-inositol-1(or 4)-monophosphatase: 120190614; inositol-phosphate phosphatase / L-galactose 1-phosphate phosphatase: 120190308, 120191338, 120194598; inositol-phosphate phosphatase / L-galactose 1-phosphate phosphatase / histidinol-phosphatase: 120175431, 120214810.
* 1D-myo-Inositol 3-phosphate <=> myo-Inositol. ATP + myo-Inositol <=> ADP + 1D-myo-Inositol 3-phosphate (R07279, EC 2.7.1.64). Catalysed by 1D-myo-inositol 3-kinase: 120142037, 120167958, 120202314.
* Starch <=> D-Glucose 1-phosphate. Starch + Orthophosphate <=> Amylose + D-Glucose 1-phosphate (R02111, EC 2.4.1.1). Catalysed by glycogen phosphorylase: 120121911, 120123977, 120140287, 120140394, 120143328, 120156408, 120166790, 120175548, 120190008, 120212930; 4-alpha-glucanotransferase: 120126337, 120139847, 120184637.
* Starch <=> Maltose + Dextrin. Starch <=> Dextrin + Maltose (R02112, EC 3.2.1.1, 3.2.1.2). Catalysed by alpha-amylase: 120114598, 120129951, 120140707, 120146097, 120187324, 120193937, 120198563, 120208473, 120214821, 120217112; beta-amylase: 120115761, 120120297, 120126015, 120129240, 120141025, 120141964, 120151177, 120153298, 120155091, 120173180, 120197037, 120201858, 120202929, 120208451.
* Maltodextrin <=> Maltose. Maltodextrin + H2O <=> Maltose (R11262, EC 3.2.1.1, 3.2.1.2). Catalysed by alpha-amylase: 120114598, 120129951, 120140707, 120146097, 120187324, 120193937, 120198563, 120208473, 120214821, 120217112; beta-amylase: 120115761, 120120297, 120126015, 120129240, 120141025, 120141964, 120151177, 120153298, 120155091, 120173180, 120197037, 120201858, 120202929, 120208451.
* alpha,alpha-Trehalose <=> D-Glucose. alpha,alpha-Trehalose + H2O <=> 2 D-Glucose (R00010, EC 3.2.1.28). Catalysed by alpha,alpha-trehalase: 120140418, 120158676, 120168880.
* Naringenin <=> Eriodictyol. Naringenin + [Reduced NADPH---hemoprotein reductase] + Oxygen <=> Eriodictyol + [Oxidized NADPH---hemoprotein reductase] + H2O (R02442, EC 1.14.14.81, 1.14.14.82). Catalysed by flavonoid 3'-monooxygenase: 120155094; flavonoid 3',5'-hydroxylase: 120115295, 120129866.
* Eriodictyol <=> Taxifolin. Eriodictyol + 2-Oxoglutarate + Oxygen <=> Taxifolin + Succinate + CO2 (R03640, EC 1.14.11.9). Catalysed by naringenin 3-dioxygenase: 120127017, 120152174, 120153094.
* Taxifolin <=> Quercetin. Taxifolin + 2-Oxoglutarate + Oxygen <=> Quercetin + Succinate + CO2 + H2O (R02160, EC 1.14.20.6). Catalysed by flavonol synthase: 120116954, 120129905, 120188023, 120214606.
* Isoquercitrin <=> Quercetin 3-O-beta-D-glucosyl-(1->2)-beta-D-glucoside. Isoquercitrin + UDP-glucose <=> Quercetin 3-O-beta-D-glucosyl-(1->2)-beta-D-glucoside + UDP (R06812, EC 2.4.1.239). Catalysed by flavonol-3-O-glucoside/galactoside glucosyltransferase: 120146778, 120151274.
* Quercetin <=> Myricetin. Quercetin + [Reduced NADPH---hemoprotein reductase] + Oxygen <=> Myricetin + [Oxidized NADPH---hemoprotein reductase] + H2O (R10258, EC 1.14.14.81). Catalysed by flavonoid 3',5'-hydroxylase: 120115295, 120129866.
* Myricetin <=> Laricitrin. Myricetin + S-Adenosyl-L-methionine <=> Laricitrin + S-Adenosyl-L-homocysteine (R06815, EC 2.1.1.267). Catalysed by flavonoid O-methyltransferase: 120117959, 120138721, 120179562, 120197908.
* Laricitrin <=> Syringetin. Laricitrin + S-Adenosyl-L-methionine <=> Syringetin + S-Adenosyl-L-homocysteine (R06816, EC 2.1.1.267). Catalysed by flavonoid O-methyltransferase: 120117959, 120138721, 120179562, 120197908.
* Taxifolin <=> Dihydromyricetin. Taxifolin + [Reduced NADPH---hemoprotein reductase] + Oxygen <=> Dihydromyricetin + [Oxidized NADPH---hemoprotein reductase] + H2O (R03639, EC 1.14.14.81). Catalysed by flavonoid 3',5'-hydroxylase: 120115295, 120129866.
* Dihydromyricetin <=> Myricetin. Dihydromyricetin + 2-Oxoglutarate + Oxygen <=> Myricetin + Succinate + CO2 + H2O (R06539, EC 1.14.20.6). Catalysed by flavonol synthase: 120116954, 120129905, 120188023, 120214606.
* Eriodictyol <=> Pentahydroxyflavanone. Eriodictyol + [Reduced NADPH---hemoprotein reductase] + Oxygen <=> Pentahydroxyflavanone + [Oxidized NADPH---hemoprotein reductase] + H2O (R04902, EC 1.14.14.81). Catalysed by flavonoid 3',5'-hydroxylase: 120115295, 120129866.
* Pentahydroxyflavanone <=> Dihydromyricetin. Pentahydroxyflavanone + 2-Oxoglutarate + Oxygen <=> Dihydromyricetin + Succinate + CO2 (R05039, EC 1.14.11.9). Catalysed by naringenin 3-dioxygenase: 120127017, 120152174, 120153094.
* Eriodictyol <=> Luteolin. Eriodictyol + [Reduced NADPH---hemoprotein reductase] + Oxygen <=> Luteolin + [Oxidized NADPH---hemoprotein reductase] + 2 H2O (R12279, EC 1.14.19.76). Catalysed by flavone synthase II: 120113983, 120124673.
* Apigenin <=> Luteolin. Apigenin + [Reduced NADPH---hemoprotein reductase] + Oxygen <=> Luteolin + [Oxidized NADPH---hemoprotein reductase] + H2O (R06537, EC 1.14.14.81, 1.14.14.82). Catalysed by flavonoid 3'-monooxygenase: 120155094; flavonoid 3',5'-hydroxylase: 120115295, 120129866.
* Naringenin <=> Apigenin. Naringenin + [Reduced NADPH---hemoprotein reductase] + Oxygen <=> Apigenin + [Oxidized NADPH---hemoprotein reductase] + 2 H2O (R12278, EC 1.14.19.76). Catalysed by flavone synthase II: 120113983, 120124673.
* O-Succinyl-L-homoserine <=> Succinate + L-Cystathionine. O-Succinyl-L-homoserine + L-Cysteine <=> L-Cystathionine + Succinate (R03260, EC 2.5.1.48). Catalysed by cystathionine gamma-synthase: 120131071, 120146404, 120147413.
* Succinate <=> Succinyl-CoA. GTP + Succinate + CoA <=> GDP + Orthophosphate + Succinyl-CoA (R00432, EC 6.2.1.4). Catalysed by succinyl-CoA synthetase alpha subunit: 120132042, 120134010, 120149563, 120163742, 120215006; succinyl-CoA synthetase beta subunit: 120133221, 120166137, 120166138, 120167730, 120167732.
* Succinate <=> Succinyl-CoA. ITP + Succinate + CoA <=> IDP + Orthophosphate + Succinyl-CoA (R00727, EC 6.2.1.4). Catalysed by succinyl-CoA synthetase alpha subunit: 120132042, 120134010, 120149563, 120163742, 120215006; succinyl-CoA synthetase beta subunit: 120133221, 120166137, 120166138, 120167730, 120167732.
* Succinate <=> Fumarate. Quinone + Succinate <=> Hydroquinone + Fumarate (R02164, EC 1.3.5.1). Catalysed by succinate dehydrogenase (ubiquinone) flavoprotein subunit: 120130920, 120152465, 120153144; succinate dehydrogenase (ubiquinone) iron-sulfur subunit: 120121682, 120195743; succinate dehydrogenase (ubiquinone) cytochrome b560 subunit: 120113825, 120116736, 120162624, 120185436.
* O-Phospho-L-homoserine <=> L-Cystathionine. O-Phospho-L-homoserine + L-Cysteine <=> L-Cystathionine + Orthophosphate (R13363, EC 2.5.1.160). Catalysed by plant cystathionine gamma-synthase: 120131071, 120146404, 120147413.
* L-Threonine <=> Glycine. L-Threonine <=> Glycine + Acetaldehyde (R00751, EC 4.1.2.48). Catalysed by threonine aldolase: 120164944, 120177334, 120181900, 120201972, 120202947.
* L-Threonine <=> 2-Oxobutanoate. L-Threonine <=> 2-Oxobutanoate + Ammonia (R00996, EC 4.3.1.19). Catalysed by threonine dehydratase: 120146542, 120181013, 120181891.
* Daidzein <=> 2'-Hydroxydaidzein. Daidzein + [Reduced NADPH---hemoprotein reductase] + Oxygen <=> 2'-Hydroxydaidzein + [Oxidized NADPH---hemoprotein reductase] + H2O (R06606, EC 1.14.14.90). Catalysed by isoflavone/4'-methoxyisoflavone 2'-hydroxylase: 120119725, 120171065, 120213447.
* Pseudobaptigenin <=> 2',7-Dihydroxy-4',5'-methylenedioxyisoflavone. Pseudobaptigenin + [Reduced NADPH---hemoprotein reductase] + Oxygen <=> 2',7-Dihydroxy-4',5'-methylenedioxyisoflavone + [Oxidized NADPH---hemoprotein reductase] + H2O (R07746, EC 1.14.14.90). Catalysed by isoflavone/4'-methoxyisoflavone 2'-hydroxylase: 120119725, 120171065, 120213447.
* Abscisate <=> 8'-Hydroxyabscisate. Abscisate + [Reduced NADPH---hemoprotein reductase] + Oxygen <=> 8'-Hydroxyabscisate + [Oxidized NADPH---hemoprotein reductase] + H2O (R07202, EC 1.14.14.137). Catalysed by (+)-abscisic acid 8'-hydroxylase: 120116330, 120129407, 120134508, 120142074, 120145666, 120164253, 120167915, 120168265, 120183035, 120187077, 120198826, 120199190, 120211208, 120214865, 120216651.
* Abscisate <=> Abscisic acid glucose ester. Abscisate + UDP-glucose <=> Abscisic acid glucose ester + UDP (R07575, EC 2.4.1.263). Catalysed by abscisate beta-glucosyltransferase: 120171511, 120214869.
* Geranyl diphosphate <=> (R)-Limonene. Geranyl diphosphate <=> (R)-Limonene + Diphosphate (R06120, EC 4.2.3.20). Catalysed by (R)-limonene synthase: 120138167.
* (6E)-8-Hydroxygeraniol <=> (6E)-8-Oxogeranial. (6E)-8-Hydroxygeraniol + 2 NADP+ <=> (6E)-8-Oxogeranial + 2 NADPH + 2 H+ (R08499, EC 1.1.1.324). Catalysed by 8-hydroxygeraniol dehydrogenase: 120125616, 120126736, 120130479, 120138239, 120166901, 120216530.
* Geranyl diphosphate <=> all-trans-Nonaprenyl diphosphate. Geranyl diphosphate + 7 Isopentenyl diphosphate <=> all-trans-Nonaprenyl diphosphate + 7 Diphosphate (R09250, EC 2.5.1.84). Catalysed by all-trans-nonaprenyl-diphosphate synthase: 120123256, 120162503, 120164653.
* delta-Carotene <=> epsilon-Carotene (R07840, EC 5.5.1.18). Catalysed by lycopene epsilon-cyclase: 120131995, 120166545, 120209704.
* beta-Carotene <=> 9-cis-beta-Carotene (R10282, EC 5.2.1.14). Catalysed by beta-carotene isomerase: 120152048, 120163154, 120181980.
* 9-cis-beta-Carotene <=> 9-cis-10'-Apo-beta-carotenal. 9-cis-beta-Carotene + Oxygen <=> 9-cis-10'-Apo-beta-carotenal + beta-Ionone (R10557, EC 1.13.11.68). Catalysed by 9-cis-beta-carotene 9',10'-cleaving dioxygenase: 120179089.
* 9-cis-10'-Apo-beta-carotenal <=> Carlactone. 9-cis-10'-Apo-beta-carotenal + 2 Oxygen <=> Carlactone + (2E,4E,6E)-7-Hydroxy-4-methylhepta-2,4,6-trienal (R10558, EC 1.13.11.69). Catalysed by carlactone synthase / all-trans-10'-apo-beta-carotenal 13,14-cleaving dioxygenase: 120114869, 120192424.
* Links Echinenone and 3'-Hydroxyechinenone. Echinenone + 2 Reduced ferredoxin + H+ + Oxygen <=> 3'-Hydroxyechinenone + 2 Oxidized ferredoxin + H2O (R07561, EC 1.14.15.24). Catalysed by beta-carotene 3-hydroxylase: 120135207, 120184201, 120186712, 120193660, 120204632, 120206442.
* Links 3'-Hydroxyechinenone and Adonixanthin. 3'-Hydroxyechinenone + 2 Reduced ferredoxin + H+ + Oxygen <=> Adonixanthin + 2 Oxidized ferredoxin + H2O (R07569, EC 1.14.15.24). Catalysed by beta-carotene 3-hydroxylase: 120135207, 120184201, 120186712, 120193660, 120204632, 120206442.
* Echinenone <=> 3-Hydroxyechinenone. Echinenone + 2 Reduced ferredoxin + H+ + Oxygen <=> 3-Hydroxyechinenone + 2 Oxidized ferredoxin + H2O (R07562, EC 1.14.15.24). Catalysed by beta-carotene 3-hydroxylase: 120135207, 120184201, 120186712, 120193660, 120204632, 120206442.
* 3-Hydroxyechinenone <=> Adonixanthin. 3-Hydroxyechinenone + 2 Reduced ferredoxin + H+ + Oxygen <=> Adonixanthin + 2 Oxidized ferredoxin + H2O (R07570, EC 1.14.15.24). Catalysed by beta-carotene 3-hydroxylase: 120135207, 120184201, 120186712, 120193660, 120204632, 120206442.
* Violaxanthin <=> Capsorubin (R07320, EC 5.3.99.8). Catalysed by capsanthin/capsorubin synthase: 120167895.
* Antheraxanthin <=> Capsanthin (R07321, EC 5.3.99.8). Catalysed by capsanthin/capsorubin synthase: 120167895.
* Dihydrokaempferol <=> Taxifolin. Dihydrokaempferol + [Reduced NADPH---hemoprotein reductase] + Oxygen <=> Taxifolin + [Oxidized NADPH---hemoprotein reductase] + H2O (R03124, EC 1.14.14.81, 1.14.14.82). Catalysed by flavonoid 3'-monooxygenase: 120155094; flavonoid 3',5'-hydroxylase: 120115295, 120129866.
* Dihydrokaempferol <=> Kaempferol. Dihydrokaempferol + 2-Oxoglutarate + Oxygen <=> Kaempferol + Succinate + CO2 + H2O (R03126, EC 1.14.20.6). Catalysed by flavonol synthase: 120116954, 120129905, 120188023, 120214606.
* Kaempferol <=> Quercetin. Kaempferol + [Reduced NADPH---hemoprotein reductase] + Oxygen <=> Quercetin + [Oxidized NADPH---hemoprotein reductase] + H2O (R06538, EC 1.14.14.81, 1.14.14.82). Catalysed by flavonoid 3'-monooxygenase: 120155094; flavonoid 3',5'-hydroxylase: 120115295, 120129866.
* Kaempferol 3-O-glucoside <=> Kaempferol 3-O-beta-D-glucosyl-(1->2)-beta-D-glucoside. Kaempferol 3-O-glucoside + UDP-glucose <=> Kaempferol 3-O-beta-D-glucosyl-(1->2)-beta-D-glucoside + UDP (R06804, EC 2.4.1.239). Catalysed by flavonol-3-O-glucoside/galactoside glucosyltransferase: 120146778, 120151274.
* Kaempferol-3-O-galactoside <=> Kaempferol 3-O-beta-D-glucosylgalactoside. Kaempferol-3-O-galactoside + UDP-glucose <=> Kaempferol 3-O-beta-D-glucosylgalactoside + UDP (R08128, EC 2.4.1.-). Catalysed by flavonol-3-O-glucoside/galactoside glucosyltransferase: 120146778, 120151274.
* cis-3,4-Leucopelargonidin <=> Dihydrokaempferol. cis-3,4-Leucopelargonidin + 2-Oxoglutarate + Oxygen <=> Dihydrokaempferol + Succinate + CO2 + H2O (R06540, EC 1.14.20.4). Catalysed by anthocyanidin synthase: 120139888, 120214326.
* cis-3,4-Leucopelargonidin <=> Afzelechin. cis-3,4-Leucopelargonidin + NADPH + H+ <=> Afzelechin + NADP+ + H2O (R06615, EC 1.17.1.3). Catalysed by leucoanthocyanidin reductase: 120118425, 120193329.
* Pelargonidin <=> Pelargonidin 3-O-glucoside. Pelargonidin + UDP-glucose <=> Pelargonidin 3-O-glucoside + UDP (R06534, EC 2.4.1.115). Catalysed by anthocyanidin 3-O-glucosyltransferase: 120213540.
